One subsystem of 1307428.4 (emmamglass/PATHGENN), a genome-scale metabolic model of Fusobacterium nucleatum subsp. nucleatum ChDC F316: 5 reactions and 11 genes.
The model file names no subsystems; reactions are grouped by the subsystem or pathway that their identifiers have in BiGG, VMH, KEGG or MetaCyc, so a group may be only a fragment of its pathway.
Identifiers like clj:CLJU_c29430 are KEGG genes, often of other species, which seem to stand in for this genome's matching genes.

- 2-Oxoglutarate + L-2-Aminoadipate <=> L-Glutamate + 2-Oxoadipate in the cytosol. 2-Aminoadipic Aminotransferase (EC 2.6.1.39), encoded by clj:CLJU_c29430 or fva:FV113G1_10520 or ful:C4N20_08565.
- N-Succinyl-L-2,6-diaminopimelate + H2O <=> LL-2,6-Diaminopimelate + Succinate in the cytosol. N-Succinyl-LL-2,6-diaminoheptanedioate amidohydrolase (EC 3.5.1.18), encoded by fnu:FN0278.
- LL-2,6-Diaminopimelate <=> meso-2,6-Diaminopimelate in the cytosol. DAPE (EC 5.1.1.7), encoded by egv:EGCR1_14060.
- ATP + meso-2,6-Diaminopimelate + UDP-N-acetylmuramoyl-L-alanyl-D-glutamate => UDP-N-acetylmuramoyl-L-alanyl-D-gamma-glutamyl-meso-2-6-diaminopimelate + ADP + Phosphate + H+ in the cytosol. Udp-N-Acetylmuramoyl-L-Alanyl-D-Glutamate:(L)-Meso-2,6-Diaminoheptanedioate Gamma-Ligase (Adp-Forming) (EC 6.3.2.13), encoded by fnu:FN1225 or smur:BWP33_05770.
- Ala-Ala + UDP-N-acetylmuramoyl-L-alanyl-D-gamma-glutamyl-meso-2-6-diaminopimelate + ATP <=> UDP-N-acetylmuramoyl-L-alanyl-D-glutamyl-6-carboxy-L-lysyl-D-alanyl- D-alanine + ADP + Phosphate + H+ in the cytosol. UDP-N-acetylmuramoyl-L-alanyl-D-glutamyl-meso-2,6-diaminopimeloyl-D-alanyl-D-alanine synthetase (EC 6.3.2.10, 6.3.2.15), encoded by hmo:HM1_1592 or halk:CUU95_12670 or fnu:FN1461 or slac:SKTS_14590.

Genes: clj:CLJU_c29430, fva:FV113G1_10520, ful:C4N20_08565, fnu:FN0278, hmo:HM1_1592, halk:CUU95_12670, fnu:FN1461, slac:SKTS_14590, egv:EGCR1_14060, fnu:FN1225, smur:BWP33_05770

Subsystem: Lysine biosynthesis